A KEGG organism pathway
Organism: Brucella melitensis M5-90 (Prokaryotes > Bacteria > Alphaproteobacteria > Brucella)
Derived from the reference map by orthology, which does not show that the pathway is active here.

[Genes]
* BM590_B0396: chloramphenicol acetyltransferase [K03818; EC 2.3.1.-]
* BM590_B0400: phospho-N-acetylmuramoyl-pentapeptide-transferase [K02851; EC 2.7.8.33, 2.7.8.35]
* BM590_A1264: serine O-acetyltransferase [K00640; EC 2.3.1.30]

Name of this pathway: Exopolysaccharide biosynthesis - Brucella melitensis M5-90
KEGG pathway bmg00543
Class: Metabolism > Glycan biosynthesis and metabolism
